Cardiolipin Biosynthesis CL(20:2(11Z,14Z)/18:1(9Z)/18:0/22:5(7Z,10Z,13Z,16Z,19Z)) (SMP0240549)

Organism: Homo sapiens
Category: Metabolite Pathway / Metabolic

Summary:
Cardiolipin (CL) is an important component of the inner mitochondrial membrane where it constitutes about 20% of the total lipid composition. It is essential for the optimal function of numerous enzymes that are involved in mitochondrial energy metabolism (Wikipedia). Cardiolipin biosynthesis occurs mainly in the mitochondria, but there also exists an alternative synthesis route for CDP-diacylglycerol that takes place in the endoplasmic reticulum. This second route may supplement this pathway. All membrane-localized enzymes are coloured dark green in the image. First, dihydroxyacetone phosphate (or glycerone phosphate) from glycolysis is used by the cytosolic enzyme glycerol-3-phosphate dehydrogenase [NAD(+)] to synthesize sn-glycerol 3-phosphate. Second, the mitochondrial outer membrane enzyme glycerol-3-phosphate acyltransferase esterifies an acyl-group to the sn-1 position of sn-glycerol 3-phosphate to form 1-acyl-sn-glycerol 3-phosphate (lysophosphatidic acid or LPA). Third, the enzyme 1-acyl-sn-glycerol-3-phosphate acyltransferase converts LPA into phosphatidic acid (PA or 1,2-diacyl-sn-glycerol 3-phosphate) by esterifying an acyl-group to the sn-2 position of the glycerol backbone. PA is then transferred to the inner mitochondrial membrane to continue cardiolipin synthesis. Fourth, magnesium-dependent phosphatidate cytidylyltransferase catalyzes the conversion of PA into CDP-diacylglycerol. Fifth, CDP-diacylglycerol--glycerol-3-phosphate 3-phosphatidyltransferase synthesizes phosphatidylglycerophosphate (PGP). Sixth, phosphatidylglycerophosphatase and protein-tyrosine phosphatase dephosphorylates PGP to form phosphatidylglycerol (PG). Last, cardiolipin synthase catalyzes the synthesis of cardiolipin by transferring a phosphatidyl group from a second CDP-diacylglycerol to PG. It requires a divalent metal cation cofactor.

Proteins:
Glycerol-3-phosphate dehydrogenase [NAD(+)], cytoplasmic (GPD1, P21695); 1-Acyl-sn-glycerol-3-phosphate acyltransferase epsilon (AGPAT5, Q9NUQ2); Phosphatidate cytidylyltransferase 2 (CDS2, O95674); CDP-diacylglycerol--glycerol-3-phosphate 3-phosphatidyltransferase, mitochondrial (PGS1, Q32NB8); Phosphatidylglycerophosphatase and protein-tyrosine phosphatase 1 (PTPMT1, Q8WUK0); Cardiolipin synthase (CRLS1, Q9UJA2); Glycerol-3-phosphate acyltransferase

Genes in the diagram:
GPAM

Metabolites:
CDP-DG(18:0/22:5(7Z,10Z,13Z,16Z,19Z)); Coenzyme A; Cytidine monophosphate; Cytidine triphosphate; Dihydroxyacetone phosphate; Eicosadienoyl-CoA; Glycerol 3-phosphate; Hydrogen Ion; LysoPA(20:2(11Z,14Z)/0:0); NAD; NADH; Oleoyl-CoA; PA(20:2(11Z,14Z)/18:1(9Z)); PG(16:0/16:0); Phosphate; Pyrophosphate; Water

Reactions among these elements:
1. Dihydroxyacetone phosphate + NADH => Glycerol 3-phosphate + NAD; catalyst: Glycerol-3-phosphate dehydrogenase [NAD(+)], cytoplasmic (GPD1)
2. Eicosadienoyl-CoA + Glycerol 3-phosphate => Coenzyme A + LysoPA(20:2(11Z,14Z)/0:0); catalyst: Glycerol-3-phosphate acyltransferase (GPAM)

References:
PMID 16678169, PMID 21173190, PMID 22409430, PMID 18238778, PMID 16460752, PMID 24549054, PMID 7772607, PMID 14702039, PMID 17974005